1776047.0 (lanl/friendlyNets): ubiquinol-8 biosynthesis (eukaryotic)
Organism: Clostridium sp. C105KSO15
3 reactions.
The model file names no subsystems; reactions are grouped by the subsystem or pathway that their identifiers have in BiGG, VMH, KEGG or MetaCyc, so a group may be only a fragment of its pathway.

- NADPH + O2 + H+ + 3-Octaprenyl-4-hydroxybenzoate -> 3,4-dihydroxy-5-all-trans-octaprenylbenzoate + H2O + NADP in the cytosol. RXN-9277 (EC 1.14.13.-), no gene assigned.
- S-Adenosyl-L-methionine + 3,4-dihydroxy-5-all-trans-octaprenylbenzoate -> S-Adenosyl-homocysteine + H+ + 3-(3,7,11,15,19,23-octamethyltetracosa-2,6,10,14,18,22-hexaenyl) -4-hydroxy-5-methoxy-benzoic acid in the cytosol. 3-octaprenyl-4,5-dihydroxybenzoate methyltransferase (EC 2.1.1.114), no gene assigned.
- 3-(3,7,11,15,19,23-octamethyltetracosa-2,6,10,14,18,22-hexaenyl) -4-hydroxy-5-methoxy-benzoic acid + H+ -> CO2 + 2-Octaprenyl-6-methoxyphenol in the cytosol. RXN-9283 (EC 4.1.1.-), no gene assigned.